One subsystem of AGORA2 Escherichia coli P0299917 1, a genome-scale metabolic model of Escherichia coli P0299917 1, version 2.01: 46 reactions and 25 genes.

1. CDP-glycerol polyglycerophosphate glycerophosphotransferase
   N-Acetyl-beta-D-mannosaminyl-1,4-N-acetyl-D- glucosaminyldiphosphoundecaprenol + 45 CDPglycerol <-> 45 CMP + 45 H+ + Prenol-45n teichoic acid  (cytosol)
   Genes: ECP02999171_RS13330 and unknown gene
   MetaNetX MNXR28650

2. Ethanolamine ammonia-lyase, EC 4.3.1.7
   Ethanolamine -> Acetaldehyde + Ammonium  (cytosol)
   Genes: ECP02999171_RS15780 or ECP02999171_RS15775
   Rhea 15316; KEGG R00749; MetaNetX MNXR97968

3. glucosamine-1-phosphate N-acetyltransferase, EC 2.3.1.157
   Acetyl-CoA + D-Glucosamine 1-phosphate -> N-Acetyl-D-glucosamine 1-phosphate + CoA + H+  (cytosol)
   Genes: 1116047.3.4746_5_4.peg
   MetaNetX MNXR2417

4. glutamine synthetase (uaaAgld), EC 6.3.1.2
   ATP + Ammonium + Undecaprenyl-diphospho-N-acetylmuramoyl-(N-acetylglucosamine)-L-alanyl-D-glutamyl-L-lysyl-D-alanyl-D-alanine -> ADP + H+ + phosphate + Undecaprenyl-diphospho-N-acetylmuramoyl-(N-acetylglucosamine)-L-alanyl-D-glutaminyl-L-lysyl-D-alanyl-D-alanine  (cytosol)
   Genes: ECP02999171_RS24480
   MetaNetX MNXR83019

5. 3-hydroxybutyryl-CoA dehydrogenase, EC 1.1.1.157
   3-hydroxyadipyl-CoA + NAD+ -> 2 H+ + NADH + 3-Oxoadipyl-CoA  (cytosol)

6. Hexadecanoyl(palmitoyl)-glycerol-3-phosphate O-acyltransferase
   Glycerol 3-phosphate + fa6coa,Iso-C16:0 CoA Isohexadecanoyl-CoA <-> 1-hexadecanoyl-sn-glycerol 3-phosphate + CoA  (cytosol)
   Genes: ECP02999171_RS25275 or (ECP02999171_RS06880 and ECP02999171_RS19300)
   MetaNetX MNXR80496

7. phosphoglucosamine mutase, EC 5.4.2.10
   D-Glucosamine 1-phosphate <-> D-Glucosamine 6-phosphate  (cytosol)
   Genes: 1116047.3.3970_3.peg
   MetaNetX MNXR4183

8. Stearoyl-glycerol-3-phosphate O-acyltransferase
   Glycerol 3-phosphate + Stearoyl-CoA (n-C18:0CoA) -> 1-octadecanoyl-sn-glycerol 3-phosphate + CoA  (cytosol)
   Genes: ECP02999171_RS25275 or (ECP02999171_RS19300 and ECP02999171_RS06880)
   MetaNetX MNXR92341

9. Tetradecanoyl-CoA(myristoyl)-glycerol-3-phosphate O-acyltransferase
   Glycerol 3-phosphate + Tetradecanoyl-CoA (n-C14:0CoA) <-> 1-tetradecanoyl-sn-glycerol 3-phosphate + CoA  (cytosol)
   Genes: ECP02999171_RS25275 or (ECP02999171_RS06880 and ECP02999171_RS19300)
   MetaNetX MNXR28660

10. dTDP-4-amino-4,6-dideoxy-D-glucose transaminase, EC 2.6.1.59
   dTDP-4-dehydro-6-deoxy-alpha-D-glucose(2-) + L-glutamate -> 2-Oxoglutarate + dTDP-4-amino-4,6-dideoxy-D-galactose  (cytosol)
   Genes: ECP02999171_RS24040
   MetaNetX MNXR76035

11. dTDP-4-amino-4,6-dideoxy-D-glucose acetyltransferase, EC 2.3.1.210
   Acetyl-CoA + dTDP-4-amino-4,6-dideoxy-D-galactose -> CoA + dTDP-4-acetamido-4,6-dideoxy-D-galactose + H+  (cytosol)
   Genes: ECP02999171_RS24035
   MetaNetX MNXR94268

12. DTDP-4-Dehydrorhamnose 3, 5-Epimerase, EC 5.1.3.13
   dTDP-4-dehydro-6-deoxy-alpha-D-glucose(2-) -> dTDP-4-dehydro-6-deoxy-L-mannose(2-)  (cytosol)
   Genes: ECP02999171_RS13400 or ECP02999171_RS13345
   MetaNetX MNXR74752

13. myristoyl-lipoteichoic acid synthesis (n=24), linked, unsubstituted, EC 2.7.8.12
   24 CDPglycerol + Diglucosyl-1,2 dimyristoylglycerol <-> 24 CMP + 24 H+ + Myristoyllipoteichoic acid (n=24), linked, unsubstituted  (cytosol)
   Genes: ECP02999171_RS13330
   MetaNetX MNXR28747

14. myristoyl-lipoteichoic acid synthesis (n=24), linked, N-acetylglucosamine substituted, EC 2.7.8.-
   Myristoyllipoteichoic acid (n=24), linked, unsubstituted + 24 UDP-N-acetyl-alpha-D-glucosamine(2-) <-> 24 H+ + Myristoyllipoteichoic acid (n=24), linked, N-acetyl-D-glucosamine + 24 UDP  (cytosol)
   Genes: ECP02999171_RS24005
   MetaNetX MNXR67455

15. palmitoyl-lipoteichoic acid synthesis (n=24), linked, unsubstituted, EC 2.7.8.12
   24 CDPglycerol + Diglucosyl-1,2 dipalmitoylglycerol <-> 24 CMP + 24 H+ + Palmitoyllipoteichoic acid (n=24), linked, unsubstituted  (cytosol)
   Genes: ECP02999171_RS13330
   MetaNetX MNXR28746

16. palmitoyl-lipoteichoic acid synthesis (n=24), linked, N-acetylglucosamine substituted, EC 2.7.8.-
   Palmitoyllipoteichoic acid (n=24), linked, unsubstituted + 24 UDP-N-acetyl-alpha-D-glucosamine(2-) <-> 24 H+ + Palmitoyllipoteichoic acid (n=24), linked, N-acetyl-D-glucosamine + 24 UDP  (cytosol)
   Genes: ECP02999171_RS24005
   MetaNetX MNXR67454

17. stearoyl-lipoteichoic acid synthesis (n=24), linked, unsubstituted, EC 2.7.8.12
   24 CDPglycerol + Diglucosyl-1,2 distearoylglycerol <-> 24 CMP + 24 H+ + Stearoyllipoteichoic acid (n=24), linked, unsubstituted  (cytosol)
   Genes: ECP02999171_RS13330
   MetaNetX MNXR28748

18. stearoyl-lipoteichoic acid synthesis (n=24), linked, N-acetylglucosamine substituted, EC 2.7.8.-
   Stearoyllipoteichoic acid (n=24), linked, unsubstituted + 24 UDP-N-acetyl-alpha-D-glucosamine(2-) <-> 24 H+ + Stearoyllipoteichoic acid (n=24), linked, N-acetyl-D-glucosamine + 24 UDP  (cytosol)
   Genes: ECP02999171_RS24005
   MetaNetX MNXR67456

19. anteisopentadecanoyl-lipoteichoic acid synthesis (n=24), linked, unsubstituted, EC 2.7.8.12
   24 CDPglycerol + Diglucosyl-1,2 dianteisopentadecanoylglycerol <-> Anteisopentadecanoyllipoteichoic acid (n=24), linked, unsubstituted + 24 CMP + 24 H+  (cytosol)
   Genes: ECP02999171_RS13330
   MetaNetX MNXR28753

20. anteisopentadecanoyl-lipoteichoic acid synthesis (n=24), linked, N-acetylglucosamine substituted, EC 2.7.8.-
   Anteisopentadecanoyllipoteichoic acid (n=24), linked, unsubstituted + 24 UDP-N-acetyl-alpha-D-glucosamine(2-) <-> Anteisopentadecanoyllipoteichoic acid (n=24), linked, N-acetyl-D-glucosamine + 24 H+ + 24 UDP  (cytosol)
   Genes: ECP02999171_RS24005
   MetaNetX MNXR67461

21. anteisoheptadecanoyl-lipoteichoic acid synthesis (n=24), linked, unsubstituted, EC 2.7.8.12
   24 CDPglycerol + Diglucosyl-1,2 dianteisoheptadecanoylglycerol <-> Anteisoheptadecanoyllipoteichoic acid (n=24), linked, unsubstituted + 24 CMP + 24 H+  (cytosol)
   Genes: ECP02999171_RS13330
   MetaNetX MNXR28750

22. anteisoheptadecanoyl-lipoteichoic acid synthesis (n=24), linked, N-acetylglucosamine substituted, EC 2.7.8.-
   Anteisoheptadecanoyllipoteichoic acid (n=24), linked, unsubstituted + 24 UDP-N-acetyl-alpha-D-glucosamine(2-) <-> Anteisoheptadecanoyllipoteichoic acid (n=24), linked, N-acetyl-D-glucosamine + 24 H+ + 24 UDP  (cytosol)
   Genes: ECP02999171_RS24005
   MetaNetX MNXR67458

23. isotetradecanoyl-lipoteichoic acid synthesis (n=24), linked, unsubstituted, EC 2.7.8.12
   24 CDPglycerol + Diglucosyl-1,2 diisotetradecanoylglycerol <-> 24 CMP + 24 H+ + Isotetradecanoyllipoteichoic acid (n=24), linked, unsubstituted  (cytosol)
   Genes: ECP02999171_RS13330
   MetaNetX MNXR28751

24. isotetradecanoyl-lipoteichoic acid synthesis (n=24), linked, N-acetylglucosamine substituted, EC 2.7.8.-
   Isotetradecanoyllipoteichoic acid (n=24), linked, unsubstituted + 24 UDP-N-acetyl-alpha-D-glucosamine(2-) <-> 24 H+ + Isotetradecanoyllipoteichoic acid (n=24), linked, N-acetyl-D-glucosamine + 24 UDP  (cytosol)
   Genes: ECP02999171_RS24005
   MetaNetX MNXR67459

25. isopentadecanoyl-lipoteichoic acid synthesis (n=24), linked, unsubstituted, EC 2.7.8.12
   24 CDPglycerol + Diglucosyl-1,2 diisopentadecanoylglycerol <-> 24 CMP + 24 H+ + Isopentadecanoyllipoteichoic acid (n=24), linked, unsubstituted  (cytosol)
   Genes: ECP02999171_RS13330
   MetaNetX MNXR28752

26. isopentadecanoyl-lipoteichoic acid synthesis (n=24), linked, N-acetylglucosamine substituted, EC 2.7.8.-
   Isopentadecanoyllipoteichoic acid (n=24), linked, unsubstituted + 24 UDP-N-acetyl-alpha-D-glucosamine(2-) <-> 24 H+ + Isopentadecanoyllipoteichoic acid (n=24), linked, N-acetyl-D-glucosamine + 24 UDP  (cytosol)
   Genes: ECP02999171_RS24005
   MetaNetX MNXR67460

27. isohexadecanoyl-lipoteichoic acid synthesis (n=24), linked, unsubstituted, EC 2.7.8.12
   24 CDPglycerol + Diglucosyl-1,2 diisohexadecanoylglycerol <-> 24 CMP + 24 H+ + Isohexadecanoyllipoteichoic acid (n=24), linked, unsubstituted  (cytosol)
   Genes: ECP02999171_RS13330
   MetaNetX MNXR28754

28. isohexadecanoyl-lipoteichoic acid synthesis (n=24), linked, N-acetylglucosamine substituted, EC 2.7.8.-
   Isohexadecanoyllipoteichoic acid (n=24), linked, unsubstituted + 24 UDP-N-acetyl-alpha-D-glucosamine(2-) <-> 24 H+ + Isohexadecanoyllipoteichoic acid (n=24), linked, N-acetyl-D-glucosamine + 24 UDP  (cytosol)
   Genes: ECP02999171_RS24005
   MetaNetX MNXR67462

29. isoheptadecanoyl-lipoteichoic acid synthesis (n=24), linked, unsubstituted, EC 2.7.8.12
   24 CDPglycerol + Diglucosyl-1,2 diisoheptadecanoylglycerol <-> 24 CMP + 24 H+ + Isoheptadecanoyllipoteichoic acid (n=24), linked, unsubstituted  (cytosol)
   Genes: ECP02999171_RS13330
   MetaNetX MNXR28749

30. isoheptadecanoyl-lipoteichoic acid synthesis (n=24), linked, N-acetylglucosamine substituted, EC 2.7.8.-
   Isoheptadecanoyllipoteichoic acid (n=24), linked, unsubstituted + 24 UDP-N-acetyl-alpha-D-glucosamine(2-) <-> 24 H+ + Isoheptadecanoyllipoteichoic acid (n=24), linked, N-acetyl-D-glucosamine + 24 UDP  (cytosol)
   Genes: ECP02999171_RS24005
   MetaNetX MNXR67457

31. UDP-N-acetylenolpyruvoylglucosamine reductase, EC 1.1.1.158
   H+ + NADPH + UDP-N-acetyl-3-O-(1-carboxyvinyl)-D-glucosamine -> NADP+ + UDP-N-acetylmuramate  (cytosol)
   Genes: ECP02999171_RS21120
   MetaNetX MNXR55988

32. UDP-N-acetylmuramoyl-L-alanine synthetase, EC 6.3.2.8
   L-alanine + ATP + UDP-N-acetylmuramate -> ADP + H+ + phosphate + UDP-N-acetylmuramoyl-L-alanine  (cytosol)
   Genes: ECP02999171_RS01260
   MetaNetX MNXR55986

33. UDP-N-acetylmuramoyl-L-alanyl-D-glutamate synthetase, EC 6.3.2.9
   ATP + D-Glutamate + UDP-N-acetylmuramoyl-L-alanine -> ADP + H+ + phosphate + UDP-N-acetylmuramoyl-L-alanyl-D-glutamate  (cytosol)
   Genes: ECP02999171_RS01245
   MetaNetX MNXR5205

34. UDP-N-acetylmuramoyl-L-alanyl-D-glutamyl-meso-2,6-diaminopimelate synthetase, EC 6.3.2.13
   meso-2,6-Diaminoheptanedioate + ATP + UDP-N-acetylmuramoyl-L-alanyl-D-glutamate -> ADP + H+ + phosphate + UDP-N-acetylmuramoyl-L-alanyl-D-gamma-glutamyl-meso-2,6-diaminopimelate  (cytosol)
   Genes: ECP02999171_RS01230
   MetaNetX MNXR5186

35. UDP-N-acetylmuramoyl-L-alanyl-D-glutamyl-meso-2,6-diaminopimeloyl-D-alanyl-D-alanine synthetase, EC 6.3.2.15
   D-Alanyl-D-alanine + ATP + UDP-N-acetylmuramoyl-L-alanyl-D-gamma-glutamyl-meso-2,6-diaminopimelate -> ADP + H+ + phosphate + UDP-N-acetylmuramoyl-L-alanyl-D-glutamyl-meso-2,6-diaminopimeloyl-D-alanyl-D-alanine  (cytosol)
   MetaNetX MNXR5251

36. phospho-N-acetylmuramoyl-pentapeptide-transferase (meso-2,6-diaminopimelate), EC 2.7.8.13
   Undecaprenyl phosphate + UDP-N-acetylmuramoyl-L-alanyl-D-glutamyl-meso-2,6-diaminopimeloyl-D-alanyl-D-alanine -> Undecaprenyl-diphospho-N-acetylmuramoyl-L-alanyl-D-glutamyl-meso-2,6-diaminopimeloyl-D-alanyl-D-alanine + UMP  (cytosol)
   Genes: ECP02999171_RS01240
   MetaNetX MNXR4101

37. UDP-N-acetylglucosamine-N-acetylmuramyl-(pentapeptide)pyrophosphoryl-undecaprenol N-acetylglucosamine transferase, EC 2.4.1.227
   UDP-N-acetyl-alpha-D-glucosamine(2-) + Undecaprenyl-diphospho-N-acetylmuramoyl-L-alanyl-D-glutamyl-meso-2,6-diaminopimeloyl-D-alanyl-D-alanine -> H+ + Undecaprenyl-diphospho-N-acetylmuramoyl-(N-acetylglucosamine)-L-ala-D-glu-meso-2,6-diaminopimeloyl-D-ala-D-ala + UDP  (cytosol)
   Genes: ECP02999171_RS01255
   MetaNetX MNXR55985

38. glutamine synthetase (uaagmda), EC 6.3.1.2
   ATP + Ammonium + Undecaprenyl-diphospho-N-acetylmuramoyl-(N-acetylglucosamine)-L-ala-D-glu-meso-2,6-diaminopimeloyl-D-ala-D-ala -> ADP + H+ + phosphate + Undecaprenyl-diphospho-N-acetylmuramoyl-(N-acetylglucosamine)-L-alanyl-D-glutaminyl-meso-2,6-diaminopimeloyl-D-alanyl-D-alanine  (cytosol)
   Genes: ECP02999171_RS24480
   MetaNetX MNXR83021

39. Peptidoglycan subunit synthesis
   Peptidoglycan polymer (n-1 subunits) + H+ + Undecaprenyl-diphospho-N-acetylmuramoyl-(N-acetylglucosamine)-L-ala-D-glu-meso-2,6-diaminopimeloyl-D-ala-D-ala -> Peptidoglycan polymer (n subunits) + CO2 + Undecaprenyl diphosphate  (cytosol)
   Genes: ECP02999171_RS21665 or ECP02999171_RS01555
   MetaNetX MNXR67415

40. undecaprenyl-diphosphatase, EC 3.6.1.27
   H2O + Undecaprenyl diphosphate -> H+ + phosphate + Undecaprenyl phosphate  (cytosol)
   Genes: ECP02999171_RS19290
   MetaNetX MNXR55989

41. UDP-N-acetylglucosamine:undecaprenylphosphate N-acetylglucosamine -1-phosphate transferase, EC 2.7.8.33
   UDP-N-acetyl-alpha-D-glucosamine(2-) + Undecaprenyl phosphate -> UMP + Undecaprenyl diphospho N-acetyl-glucosamine  (cytosol)
   Genes: ECP02999171_RS24005
   MetaNetX MNXR81467

42. phospho-N-acetylmuramoyl-pentapeptide-transferase (gamma-glutamate), EC 2.7.8.13
   UDP-N-acetylmuramoyl-L-alanyl-gamma-D-glutamyl-L-lysyl-D-alanyl-D-alanine + Undecaprenyl phosphate -> Undecaprenyl-diphospho-N-acetylmuramoyl-L-alanyl-gamma-D-glutamyl-L-lysyl-D-alanyl-D-alanine + UMP  (cytosol)
   Genes: ECP02999171_RS01240
   MetaNetX MNXR55822

43. UDP-N-acetylglucosamine-N-acetylmuramyl-(pentapeptide)pyrophosphoryl-undecaprenol N-acetylglucosamine transferase, EC 2.4.1.227
   Undecaprenyl-diphospho-N-acetylmuramoyl-L-alanyl-gamma-D-glutamyl-L-lysyl-D-alanyl-D-alanine + UDP-N-acetyl-alpha-D-glucosamine(2-) -> H+ + Undecaprenyl-diphospho-N-acetylmuramoyl-(N-acetylglucosamine)-L-alanyl-gamma-D-glutamyl-L-lysyl-D-alanyl-D-alanine + UDP  (cytosol)
   Genes: ECP02999171_RS01255
   MetaNetX MNXR55984

44. glutamine synthetase (uaaGgla), EC 6.3.1.2
   ATP + Ammonium + Undecaprenyl-diphospho-N-acetylmuramoyl-(N-acetylglucosamine)-L-alanyl-gamma-D-glutamyl-L-lysyl-D-alanyl-D-alanine -> ADP + H+ + phosphate + Undecaprenyl-diphospho-N-acetylmuramoyl-(N-acetylglucosamine)-L-alanyl-D-isoglutaminyl-L-lysyl-D-alanyl-D-alanine  (cytosol)
   Genes: ECP02999171_RS24480
   MetaNetX MNXR83020

45. Undecaprenyl diphosphate synthase, EC 2.5.1.31
   Farnesyl diphosphate + 8 Isopentenyl diphosphate -> 8 Diphosphate + Undecaprenyl diphosphate  (cytosol)
   Genes: ECP02999171_RS01670
   MetaNetX MNXR55990

46. URFGTT, EC 2.1.1.-
   2-Octaprenyl-6-methoxy-1,4-benzoquinone + S-Adenosyl-L-methionine -> 2-Octaprenyl-3-methyl-6-methoxy-1,4-benzoquinone + S-Adenosyl-L-homocysteine + H+  (cytosol)
   Genes: 1116047.3.4841_13.peg
   MetaNetX MNXR56039

Subsystem: Cell wall biosynthesis